Citric Acid Cycle in an organism or community that the file does not name
Subsystem of universe_cyanobacteria (cdanielmachado/carveme), a genome-scale metabolic model of an organism or community that the file does not name. It holds 21 reactions.
The model file names no subsystems; reactions are grouped by the subsystem or pathway that their identifiers have in BiGG, VMH, KEGG or MetaCyc, so a group may be only a fragment of its pathway.

- CoA + S Succinyldihydrolipoamide → Dihydrolipoamide + Succinyl-CoA in the cytosol. Oxoglutarate dehydrogenase (dihydrolipoamide S-succinyltransferase) (EC 2.3.1.61), no gene assigned.
- ATP + CoA + Succinate ⇌ ADP + Phosphate + Succinyl-CoA in the cytosol. Succinyl-CoA synthetase (ADP-forming) (EC 6.2.1.5), no gene assigned.
- FADH2 + Fumarate → FAD + Succinate in the cytosol. FRD (EC 1.3.5.1), no gene assigned.
- 2-Demethylmenaquinol 8 + Fumarate → 2-Demethylmenaquinone 8 + Succinate in the cytosol. Fumarate reductase (EC 1.3.99.1), no gene assigned.
- Fumarate + H2O ⇌ L-Malate in the cytosol. Fumarase (EC 4.2.1.2), no gene assigned.
- L-Malate + NAD+ ⇌ H+ + NADH + Oxaloacetate in the cytosol. Malate dehydrogenase (EC 1.1.1.299, 1.1.1.37), no gene assigned.
- Acetyl-CoA + H2O + Oxaloacetate → Citrate + CoA + H+ in the cytosol. Citrate synthase (EC 2.3.3.1, 2.3.3.16, 2.3.3.3), no gene assigned.
- ATP + Citrate + CoA → Acetyl-CoA + ADP + Oxaloacetate + Phosphate in the cytosol. ATP-Citrate lyase (EC 2.3.3.8, 4.1.3.6), no gene assigned.
- Citrate ⇌ Isocitrate in the cytosol. Aconitate hydratase (EC 4.2.1.3), no gene assigned.
- Cis-Aconitate + H2O ⇌ Isocitrate in the cytosol. Aconitase (half-reaction B, Isocitrate hydro-lyase) (EC 4.2.1.3), no gene assigned.
- Isocitrate + NADP+ ⇌ 2-Oxoglutarate + CO2 + NADPH in the cytosol. Isocitrate dehydrogenase (NADP) (EC 1.1.1.42), no gene assigned.
- 2-Oxoglutarate + CoA + NAD+ → CO2 + NADH + Succinyl-CoA in the cytosol. 2-Oxogluterate dehydrogenase (EC 1.2.1.52, 1.2.4.2, 1.8.1.4), no gene assigned.
- 2-Oxoglutarate + CoA + 2 Oxidized ferredoxin → CO2 + 2 Reduced ferredoxin + H+ + Succinyl-CoA in the cytosol. MNXR84838, no gene assigned.
- 2-Oxoglutarate + H+ → CO2 + Succinic semialdehyde in the cytosol. 2 oxoglutarate decarboxylase (EC 4.1.1.71), no gene assigned.
- Citrate ⇌ Cis-Aconitate + H2O in the cytosol. Aconitase (half-reaction A, Citrate hydro-lyase) (EC 4.2.1.3), no gene assigned.
- Citrate → Acetate + Oxaloacetate in the cytosol. Citrate lyase (EC 4.1.3.6), no gene assigned.
- L-Malate + Ubiquinone-8 → Oxaloacetate + Ubiquinol-8 in the cytosol. Malate dehydrogenase (ubiquinone 8 as acceptor), no gene assigned.
- L-Malate + Menaquinone 8 → Menaquinol 8 + Oxaloacetate in the cytosol. Malate dehydrogenase (menaquinone 8 as acceptor), no gene assigned.
- Fumarate + Menaquinol 8 → Menaquinone 8 + Succinate in the cytosol. Fumarate reductase, no gene assigned.
- L-Malate + O2 → Hydrogen peroxide + Oxaloacetate in the cytosol. Malate oxidase (EC 1.1.5.4), no gene assigned.
- FADH2 + Fumarate → FAD + Succinate in the cytosol. Succinate dehydrogenase (EC 1.3.5.1), no gene assigned.